Path2Models BMID000000142166: Starch and sucrose metabolism
Organism: Chlamydia trachomatis D/SotonD1
9 reactions and 10 genes.
The model assigns no subsystems; reactions are grouped by the KEGG pathway of their KEGG reaction, so a group may be only a fragment of its pathway. Arrows are two-way because the pipeline did not curate directions.

reaction | equation | compartment | EC | gene rule | PMID
MNXR35757_i: alpha-D-Glucose 6-phosphate ketol-isomerase | beta-D-fructofuranose 6-phosphate(2-) <-> alpha-D-glucose 6-phosphate(2-) | intracellular | 5.3.1.9 | SOTOND1_00399 or MetaCyc_GJU4_399_MONOMER | -
MNXR34277_i: alpha-D-Glucose 1-phosphate 1,6-phosphomutase | alpha-D-glucose 6-phosphate(2-) <-> alpha-D-glucose 1-phosphate(2-) | intracellular | 5.4.2.10, 5.4.2.2, 5.4.2.5, 5.4.2.6, 5.4.2.8 | MetaCyc_GJU4_309_MONOMER | -
MNXR33815_i: ATP:alpha-D-glucose-1-phosphate adenylyltransferase | H(+) + ATP + alpha-D-glucose 1-phosphate(2-) <-> diphosphate(3-) + ADP-D-glucose | intracellular | 2.7.7.27 | SOTOND1_00520 or MetaCyc_GJU4_519_MONOMER | -
MNXR59368_i: ADP-glucose:1,4-alpha-D-glucan 4-alpha-D-glucosyltransferase | linear maltodextrin + ADP <-> ADP-D-glucose + linear maltodextrin | intracellular | 2.4.1.21 | SOTOND1_00852 | -
MNXR59322_i: 1,4-alpha-D-Glucan:1,4-alpha-D-glucan 6-alpha-D-(1,4-alpha-D-glucano)-transferase | linear maltodextrin <-> starch | intracellular | 2.4.1.18 | SOTOND1_00929 | -
MNXR59323_i: 1,4-alpha-D-Glucan:orthophosphate alpha-D-glucosyltransferase | linear maltodextrin + alpha-D-glucose 1-phosphate(2-) <-> starch + phosphate | intracellular | 2.4.1.1 | SOTOND1_00258 | -
MNXR61295_i: R09995 | alpha,alpha-trehalose <-> starch | intracellular | - | SOTOND1_00045 | -
MNXR59801_i: 1,4-alpha-D-Glucan:1,4-alpha-D-glucan 4-alpha-D-glycosyltransferase | maltose <-> D-glucopyranose + linear maltodextrin | intracellular | 2.4.1.25 | SOTOND1_00089 | -
MNXR14508_i: maltose glucohydrolase | maltose + H2O <-> 2 alpha-D-glucose | intracellular | 3.2.1.20 | SOTOND1_00089 | -

Genes: SOTOND1_00399, MetaCyc_GJU4_399_MONOMER, SOTOND1_00520, MetaCyc_GJU4_519_MONOMER, SOTOND1_00929, SOTOND1_00258, SOTOND1_00089, SOTOND1_00852, SOTOND1_00045, MetaCyc_GJU4_309_MONOMER